One subsystem of DL (cumbof/muODE), a genome-scale metabolic model of an organism or community that the file does not name: 57 reactions and 8 genes.

1. ATP:D-fructose 6-phosphotransferase, EC 2.7.1.1, 2.7.1.2
   ATP + D-Fructose → H+ + ADP + D-fructose-6-phosphate  (cytosol)
   Genes: CP102280_1_790

2. ITP:D-fructose 6-phosphotransferase, EC 2.7.1.1, 2.7.1.2
   ITP + D-Fructose → H+ + IDP + D-fructose-6-phosphate  (cytosol)
   Genes: CP102280_1_790

3. D-Ribose 1,5-phosphomutase, EC 5.4.2.7
   Ribose 1-phosphate ⇌ ribose-5-phosphate  (cytosol)
   Genes: CP102280_1_2021 or CP102280_1_2062 or CP102280_1_399

4. dATP:D-fructose 6-phosphotransferase, EC 2.7.1.1, 2.7.1.2
   D-Fructose + dATP → H+ + D-fructose-6-phosphate + dADP  (cytosol)
   Genes: CP102280_1_790

5. ATP:D-mannose 6-phosphotransferase, EC 2.7.1.1, 2.7.1.2
   ATP + D-Mannose → H+ + ADP + D-mannose-6-phosphate  (cytosol)
   Genes: CP102280_1_790

6. ITP:D-mannose 6-phosphotransferase, EC 2.7.1.1, 2.7.1.2
   ITP + D-Mannose → H+ + IDP + D-mannose-6-phosphate  (cytosol)
   Genes: CP102280_1_790

7. dATP:D-mannose 6-phosphotransferase, EC 2.7.1.1, 2.7.1.2
   dATP + D-Mannose → H+ + dADP + D-mannose-6-phosphate  (cytosol)
   Genes: CP102280_1_790

8. ATP:beta-D-glucose 6-phosphotransferase, EC 2.7.1.1, 2.7.1.2
   beta-D-Glucose + ATP → H+ + ADP + beta-D-Glucose 6-phosphate  (cytosol)
   Genes: CP102280_1_790

9. alpha-D-glucose 1,6-phosphomutase, EC 5.4.2.2
   Glucose-1-phosphate ⇌ beta-D-Glucose 6-phosphate  (cytosol)
   Genes: CP102280_1_2021

10. ATP:D-glucosamine 6-phosphotransferase, EC 2.7.1.1, 2.7.1.2
   ATP + GLUM → H+ + ADP + D-Glucosamine phosphate  (cytosol)
   Genes: CP102280_1_790

11. ITP:D-glucosamine 6-phosphotransferase, EC 2.7.1.1, 2.7.1.2
   ITP + GLUM → H+ + IDP + D-Glucosamine phosphate  (cytosol)
   Genes: CP102280_1_790

12. dATP:D-glucosamine 6-phosphotransferase, EC 2.7.1.1, 2.7.1.2
   dATP + GLUM → H+ + D-Glucosamine phosphate + dADP  (cytosol)
   Genes: CP102280_1_790

13. ATP:D-hexose 6-phosphotransferase, EC 2.7.1.1, 2.7.1.2
   ATP + D-Hexose → ADP + D-Hexose 6-phosphate  (cytosol)
   Genes: CP102280_1_790

14. ITP:D-hexose 6-phosphotransferase, EC 2.7.1.1, 2.7.1.2
   ITP + D-Hexose → IDP + D-Hexose 6-phosphate  (cytosol)
   Genes: CP102280_1_790

15. dATP:D-hexose 6-phosphotransferase, EC 2.7.1.1, 2.7.1.2
   dATP + D-Hexose → dADP + D-Hexose 6-phosphate  (cytosol)
   Genes: CP102280_1_790

16. ATP:D-hexose 6-phosphotransferase, EC 2.7.1.1, 2.7.1.2
   ATP + Sorbitol → H+ + ADP + Sorbitol 6-phosphate  (cytosol)
   Genes: CP102280_1_790

17. ITP:D-hexose 6-phosphotransferase, EC 2.7.1.1, 2.7.1.2
   ITP + Sorbitol → H+ + IDP + Sorbitol 6-phosphate  (cytosol)
   Genes: CP102280_1_790

18. dATP:D-hexose 6-phosphotransferase, EC 2.7.1.1, 2.7.1.2
   dATP + Sorbitol → H+ + dADP + Sorbitol 6-phosphate  (cytosol)
   Genes: CP102280_1_790

19. alpha-D-Hexose 1-phosphate 1,6-phosphomutase, EC 5.4.2.2
   alpha-D-Hexose 1-phosphate ⇌ alpha-D-Hexose 6-phosphate  (cytosol)
   Genes: CP102280_1_2021

20. Dextrin 6-alpha-D-glucanohydrolase, EC 3.2.1.33, 2.4.1.25
   H2O + Starch → D-Glucose + Amylose  (cytosol)
   Genes: CP102280_1_483 or CP102280_1_541

21. ATP:D-glucose 6-phosphotransferase, EC 2.7.1.1, 2.7.1.2
   D-Glucose + ATP → H+ + ADP + D-glucose-6-phosphate  (cytosol)
   Genes: CP102280_1_790

22. alpha-D-Glucose 1-phosphate 1,6-phosphomutase, EC 5.4.2.2
   Glucose-1-phosphate ⇌ D-glucose-6-phosphate  (cytosol)
   Genes: CP102280_1_2021

23. ITP:D-glucose 6-phosphotransferase, EC 2.7.1.1, 2.7.1.2
   D-Glucose + ITP → H+ + D-glucose-6-phosphate + IDP  (cytosol)
   Genes: CP102280_1_790

24. dATP:D-glucose 6-phosphotransferase, EC 2.7.1.1, 2.7.1.2
   D-Glucose + dATP → H+ + D-glucose-6-phosphate + dADP  (cytosol)
   Genes: CP102280_1_790

25. Amylomaltase (maltotriose), EC 2.4.1.25
   Maltose + Amylotriose ⇌ D-Glucose + Maltotetraose  (cytosol)
   Genes: CP102280_1_483 or CP102280_1_541

26. Amylomaltase (maltotetraose), EC 2.4.1.25
   Maltose + Maltotetraose ⇌ D-Glucose + Maltopentaose  (cytosol)
   Genes: CP102280_1_483 or CP102280_1_541

27. Amylomaltase (maltopentaose), EC 2.4.1.25
   Maltose + Maltopentaose ⇌ D-Glucose + Maltohexaose  (cytosol)
   Genes: CP102280_1_483 or CP102280_1_541

28. Amylomaltase (maltohexaose), EC 2.4.1.25
   Maltose + Maltohexaose ⇌ D-Glucose + Maltoheptaose  (cytosol)
   Genes: CP102280_1_483 or CP102280_1_541

29. 1,4-alpha-D-Glucan:orthophosphate alpha-D-glucosyltransferase, EC 2.4.1.1
   Phosphate + Starch → Glucose-1-phosphate + Amylose  (cytosol)
   Genes: CP102280_1_2112 or CP102280_1_2628

30. glycogen phosphorylase, EC 2.4.1.1
   Phosphate + branching glycogen ⇌ Glucose-1-phosphate + glycogen(n-1)branch  (cytosol)
   Genes: CP102280_1_2112 or CP102280_1_2628

31. ITP:D-glucose 6-phosphotransferase, EC 2.7.1.1, 2.7.1.2
   beta-D-Glucose + ITP → H+ + IDP + beta-D-Glucose 6-phosphate  (cytosol)
   Genes: CP102280_1_790

32. ATP:D-fructose 6-phosphotransferase, EC 2.7.1.1, 2.7.1.2
   ATP + D-Fructose → H+ + ADP + 6-O-phosphonato-beta-D-fructofuranose  (cytosol)
   Genes: CP102280_1_790

33. ITP:D-fructose 6-phosphotransferase, EC 2.7.1.1, 2.7.1.2
   ITP + D-Fructose → H+ + IDP + 6-O-phosphonato-beta-D-fructofuranose  (cytosol)
   Genes: CP102280_1_790

34. D-Ribose 1,5-phosphomutase, EC 5.4.2.7
   Ribose 1-phosphate ⇌ alpha-D-Ribose 5-phosphate  (cytosol)
   Genes: CP102280_1_2021 or CP102280_1_2062 or CP102280_1_399

35. dATP:D-glucose 6-phosphotransferase, EC 2.7.1.1, 2.7.1.2
   beta-D-Glucose + dATP → H+ + dADP + beta-D-Glucose 6-phosphate  (cytosol)
   Genes: CP102280_1_790

36. dATP:D-fructose 6-phosphotransferase, EC 2.7.1.1, 2.7.1.2
   D-Fructose + dATP → H+ + dADP + 6-O-phosphonato-beta-D-fructofuranose  (cytosol)
   Genes: CP102280_1_790

37. ATP:D-mannose 6-phosphotransferase, EC 2.7.1.1, 2.7.1.2
   ATP + ALPHA-D-MANNOSE → H+ + ADP + D-mannose-6-phosphate  (cytosol)
   Genes: CP102280_1_790

38. ATP:D-mannose 6-phosphotransferase, EC 2.7.1.1, 2.7.1.2
   ATP + beta-D-Mannose → H+ + ADP + D-mannose-6-phosphate  (cytosol)
   Genes: CP102280_1_790

39. ITP:D-mannose 6-phosphotransferase, EC 2.7.1.1, 2.7.1.2
   ITP + ALPHA-D-MANNOSE → H+ + IDP + D-mannose-6-phosphate  (cytosol)
   Genes: CP102280_1_790

40. ITP:D-mannose 6-phosphotransferase, EC 2.7.1.1, 2.7.1.2
   ITP + beta-D-Mannose → H+ + IDP + D-mannose-6-phosphate  (cytosol)
   Genes: CP102280_1_790

41. dATP:D-mannose 6-phosphotransferase, EC 2.7.1.1, 2.7.1.2
   dATP + ALPHA-D-MANNOSE → H+ + dADP + D-mannose-6-phosphate  (cytosol)
   Genes: CP102280_1_790

42. dATP:D-mannose 6-phosphotransferase, EC 2.7.1.1, 2.7.1.2
   dATP + beta-D-Mannose → H+ + dADP + D-mannose-6-phosphate  (cytosol)
   Genes: CP102280_1_790

43. ATP:D-glucosamine 6-phosphotransferase, EC 2.7.1.1, 2.7.1.2
   ATP + beta-D-Glucosamine → H+ + ADP + D-Glucosamine phosphate  (cytosol)
   Genes: CP102280_1_790

44. ITP:D-glucosamine 6-phosphotransferase, EC 2.7.1.1, 2.7.1.2
   ITP + beta-D-Glucosamine → H+ + IDP + D-Glucosamine phosphate  (cytosol)
   Genes: CP102280_1_790

45. dATP:D-glucosamine 6-phosphotransferase, EC 2.7.1.1, 2.7.1.2
   dATP + beta-D-Glucosamine → H+ + D-Glucosamine phosphate + dADP  (cytosol)
   Genes: CP102280_1_790

46. ATP:D-fructose 6-phosphotransferase, EC 2.7.1.1, 2.7.1.2
   ATP + FRUCTOSE → H+ + ADP + 6-O-phosphonato-beta-D-fructofuranose  (cytosol)
   Genes: CP102280_1_790

47. R06158, EC 3.2.1.33, 2.4.1.25
   H2O + Dextrin → Amylose + ALPHA-D-GLUCOSE  (cytosol)
   Genes: CP102280_1_483 or CP102280_1_541

48. ITP:D-glucose 6-phosphotransferase, EC 2.7.1.1, 2.7.1.2
   ITP + ALPHA-D-GLUCOSE → H+ + IDP + 6-O-phosphonato-alpha-D-glucopyranose  (cytosol)
   Genes: CP102280_1_790

49. dATP:D-glucose 6-phosphotransferase, EC 2.7.1.1, 2.7.1.2
   dATP + ALPHA-D-GLUCOSE → H+ + dADP + 6-O-phosphonato-alpha-D-glucopyranose  (cytosol)
   Genes: CP102280_1_790

50. ATP:alpha-D-glucose 6-phosphotransferase, EC 2.7.1.1, 2.7.1.2
   ATP + ALPHA-D-GLUCOSE → H+ + ADP + 6-O-phosphonato-alpha-D-glucopyranose  (cytosol)
   Genes: CP102280_1_790

51. R06185, EC 2.4.1.1
   Phosphate + Dextrin → Glucose-1-phosphate + Amylose  (cytosol)
   Genes: CP102280_1_2112 or CP102280_1_2628

52. gamma-amylase (exo, acting on n=27 starch), EC 3.2.1.3
   26 H2O + starch (n=27, 3xalpha1-6, 23xalpha1-4)-e0 → 27 D-Glucose  (extracellular space)

53. gamma-amylase (exo, acting on maltotridecaose), EC 3.2.1.3
   12 H2O + Maltotridecaose-e0 → 13 D-Glucose  (extracellular space)

54. gamma-amylase (exo, acting on Maltoundecaose), EC 3.2.1.3
   10 H2O + Maltoundecaose-e0 → 11 D-Glucose  (extracellular space)

55. gamma-amylase (exo, acting on Maltooctaose), EC 3.2.1.3
   7 H2O + Maltooctaose-e0 → 8 D-Glucose  (extracellular space)

56. gamma-amylase (exo, acting on Maltohexaose), EC 3.2.1.3
   5 H2O + Maltohexaose-e0 → 6 D-Glucose  (extracellular space)

57. gamma-amylase (exo, acting on n=19 starch), EC 3.2.1.3
   18 H2O + starch (n=19, 3xalpha1-6, 15xalpha1-4)-e0 → 19 D-Glucose  (extracellular space)

Genes: CP102280_1_790, CP102280_1_2021, CP102280_1_2062, CP102280_1_399, CP102280_1_483, CP102280_1_541, CP102280_1_2112, CP102280_1_2628

Subsystem: glycogen degradation II